Carbon metabolism - Gambusia affinis (western mosquitofish)
KEGG pathway gaf01200
Organism: Gambusia affinis (western mosquitofish) (Eukaryotes > Animals > Fishes > other Teleostei)
Genes are placed on KEGG's reference pathway by orthology. The organism may not use every step.
Class: Pathway map

## Pentose phosphate pathway (Pentose phosphate cycle) (module M00004, complete in this genome)
1. beta-D-Glucose 6-phosphate => D-Glucono-1,5-lactone 6-phosphate. beta-D-Glucose 6-phosphate + NADP+ <=> D-Glucono-1,5-lactone 6-phosphate + NADPH + H+ (R02736, EC 1.1.1.363, 1.1.1.49). Catalysed by glucose-6-phosphate 1-dehydrogenase: 122837620, 122839144; hexose-6-phosphate dehydrogenase: h6pd (122833590). Alternatively: beta-D-Glucose 6-phosphate + NAD+ <=> D-Glucono-1,5-lactone 6-phosphate + NADH + H+ (R10907, EC 1.1.1.363). Catalysed by glucose-6-phosphate 1-dehydrogenase: 122837620, 122839144.
2. D-Glucono-1,5-lactone 6-phosphate => 6-Phospho-D-gluconate. D-Glucono-1,5-lactone 6-phosphate + H2O <=> 6-Phospho-D-gluconate (R02035, EC 3.1.1.31). Catalysed by 6-phosphogluconolactonase: pgls (122821593); hexose-6-phosphate dehydrogenase: h6pd.
3. 6-Phospho-D-gluconate => D-Ribulose 5-phosphate. 6-Phospho-D-gluconate + NADP+ <=> D-Ribulose 5-phosphate + CO2 + NADPH + H+ (R01528, EC 1.1.1.44). Catalysed by 6-phosphogluconate dehydrogenase: pgd (122834525). Alternatively: 6-Phospho-D-gluconate + NAD+ <=> D-Ribulose 5-phosphate + CO2 + NADH + H+ (R10221, EC 1.1.1.343). Catalysed by 6-phosphogluconate dehydrogenase: pgd.
4. D-Ribulose 5-phosphate <=> D-Xylulose 5-phosphate (R01529, EC 5.1.3.1). Catalysed by ribulose-phosphate 3-epimerase: rpe (122840071).
5. From the product of step 3: D-Ribulose 5-phosphate <=> D-Ribose 5-phosphate. D-Ribose 5-phosphate <=> D-Ribulose 5-phosphate (R01056, EC 5.3.1.6). Catalysed by ribose 5-phosphate isomerase A: rpia (122846150).
6. D-Ribose 5-phosphate + D-Xylulose 5-phosphate <=> Sedoheptulose 7-phosphate + D-Glyceraldehyde 3-phosphate. Sedoheptulose 7-phosphate + D-Glyceraldehyde 3-phosphate <=> D-Ribose 5-phosphate + D-Xylulose 5-phosphate (R01641, EC 2.2.1.1). Catalysed by transketolase: 122827853, 122833391, 122833832, 122840122.
7. Sedoheptulose 7-phosphate + D-Glyceraldehyde 3-phosphate <=> D-Erythrose 4-phosphate + D-Fructose 6-phosphate (R08575, EC 2.2.1.2). Catalysed by transaldolase: taldo1 (122845980).
8. D-Erythrose 4-phosphate + D-Xylulose 5-phosphate <=> D-Fructose 6-phosphate + D-Glyceraldehyde 3-phosphate. D-Fructose 6-phosphate + D-Glyceraldehyde 3-phosphate <=> D-Erythrose 4-phosphate + D-Xylulose 5-phosphate (R01067, EC 2.2.1.1). Catalysed by transketolase: 122827853, 122833391, 122833832, 122840122.
9. D-Fructose 6-phosphate <=> alpha-D-Glucose 6-phosphate. alpha-D-Glucose 6-phosphate <=> D-Fructose 6-phosphate (R13199, EC 5.3.1.9). Catalysed by glucose-6-phosphate isomerase: gpib (122820146), gpia (122836201).
10. alpha-D-Glucose 6-phosphate <=> beta-D-Glucose 6-phosphate (R02739, EC 5.3.1.9). Catalysed by glucose-6-phosphate isomerase: gpib, gpia.

## Glycolysis (Embden-Meyerhof pathway), glucose => pyruvate (module M00001, complete in this genome)
1. alpha-D-Glucose => alpha-D-Glucose 6-phosphate. ATP + alpha-D-Glucose <=> ADP + alpha-D-Glucose 6-phosphate (R01786, EC 2.7.1.1, 2.7.1.2). Catalysed by hexokinase: hk2 (122828229), 122829199, 122842551, 122842563, 122845359, 122845360; glucokinase: gck (122828774). Alternatively: alpha-D-Glucose + ADP <=> alpha-D-Glucose 6-phosphate + AMP (R09085, EC 2.7.1.147). Catalysed by ADP-dependent glucokinase: adpgk (122835968), adpgk2 (122844734).
2. alpha-D-Glucose 6-phosphate <=> D-Fructose 6-phosphate. Reaction R13199 (gpib, gpia), as in step 9 of module M00004.
3. D-Fructose 6-phosphate => D-Fructose 1,6-bisphosphate. ATP + D-Fructose 6-phosphate <=> ADP + D-Fructose 1,6-bisphosphate (R00756, EC 2.7.1.11). Catalysed by 6-phosphofructokinase 1: pfkpa (122824319), pfkmb (122834266), pfkma (122837412), pfkla (122839302), 122841635.
4. D-Fructose 1,6-bisphosphate <=> Glycerone phosphate + D-Glyceraldehyde 3-phosphate (R01068, EC 4.1.2.13). Catalysed by fructose-bisphosphate aldolase, class I: aldoab (122823574), aldoca (122833110), aldob (122837625), aldocb (122844399).
5. Glycerone phosphate <=> D-Glyceraldehyde 3-phosphate. D-Glyceraldehyde 3-phosphate <=> Glycerone phosphate (R01015, EC 5.3.1.1). Catalysed by triosephosphate isomerase (TIM): tpi1b (122830992), 122843482.
6. D-Glyceraldehyde 3-phosphate <=> 3-Phospho-D-glyceroyl phosphate. D-Glyceraldehyde 3-phosphate + Orthophosphate + NAD+ <=> 3-Phospho-D-glyceroyl phosphate + NADH + H+ (R01061, EC 1.2.1.12). Catalysed by glyceraldehyde 3-phosphate dehydrogenase (phosphorylating): gapdh (122831018), 122843132.
7. 3-Phospho-D-glyceroyl phosphate <=> 3-Phospho-D-glycerate. ATP + 3-Phospho-D-glycerate <=> ADP + 3-Phospho-D-glyceroyl phosphate (R01512, EC 2.7.2.3). Catalysed by phosphoglycerate kinase: pgk1 (122844765).
8. 3-Phospho-D-glycerate <=> 2-Phospho-D-glycerate. 2-Phospho-D-glycerate <=> 3-Phospho-D-glycerate (R01518, EC 5.4.2.11). Catalysed by 2,3-bisphosphoglycerate-dependent phosphoglycerate mutase: pgam2 (122819535), pgam1b (122829648), 122842151.
9. 2-Phospho-D-glycerate <=> Phosphoenolpyruvate. 2-Phospho-D-glycerate <=> Phosphoenolpyruvate + H2O (R00658, EC 4.2.1.11). Catalysed by enolase 1/2/3: eno3 (122820897), 122830995, eno1b (122833747), eno1a (122834225), 122843910; enolase 4: 122842656, 122842671.
10. Phosphoenolpyruvate => Pyruvate. ATP + Pyruvate <=> ADP + Phosphoenolpyruvate (R00200, EC 2.7.1.40). Catalysed by pyruvate kinase: pkma (122819702), pklr (122830568), pkmb (122836015).

## Citrate cycle (TCA cycle, Krebs cycle) (module M00009, complete in this genome)
1. Acetyl-CoA + Oxaloacetate <=> Citrate. Citrate + CoA <=> Acetyl-CoA + H2O + Oxaloacetate (R00351, EC 2.3.3.1). Catalysed by citrate synthase: cs (122838244).
2. Citrate => Isocitrate. Citrate <=> cis-Aconitate + H2O (R01325, EC 4.2.1.3). Catalysed by aconitate hydratase: aco1 (122820024), 122822184, aco2 (122823179). Then: Isocitrate <=> cis-Aconitate + H2O (R01900, EC 4.2.1.3). Catalysed by aconitate hydratase: aco1, 122822184, aco2. Alternatively: Citrate <=> Isocitrate (R01324, EC 4.2.1.3). Catalysed by aconitate hydratase: aco1, 122822184, aco2.
3. Isocitrate => 2-Oxoglutarate. Isocitrate + NADP+ <=> Oxalosuccinate + NADPH + H+ (R01899, EC 1.1.1.42). Catalysed by isocitrate dehydrogenase: idh2 (122835749), idh1 (122839521), 122842254. Then: Oxalosuccinate <=> 2-Oxoglutarate + CO2 (R00268, EC 1.1.1.42). Catalysed by isocitrate dehydrogenase: idh2, idh1, 122842254. Alternatively: Isocitrate + NADP+ <=> 2-Oxoglutarate + CO2 + NADPH + H+ (R00267, EC 1.1.1.42). Catalysed by isocitrate dehydrogenase: idh2, idh1, 122842254. Alternatively: Isocitrate + NAD+ <=> 2-Oxoglutarate + CO2 + NADH + H+ (R00709, EC 1.1.1.41). Catalysed by isocitrate dehydrogenase (NAD+): 122823487, idh3b (122834407), idh3a (122835057), idh3g (122838739).
4. 2-Oxoglutarate + Enzyme N6-(lipoyl)lysine => [Dihydrolipoyllysine-residue succinyltransferase] S-succinyldihydrolipoyllysine. 2-Oxoglutarate + Thiamin diphosphate <=> 3-Carboxy-1-hydroxypropyl-ThPP + CO2 (R00621, EC 1.2.4.2). Catalysed by 2-oxoglutarate dehydrogenase E1 component: ogdha (122828584), ogdhb (122847285). Then: 3-Carboxy-1-hydroxypropyl-ThPP + Enzyme N6-(lipoyl)lysine <=> [Dihydrolipoyllysine-residue succinyltransferase] S-succinyldihydrolipoyllysine + Thiamin diphosphate (R03316, EC 1.2.4.2). Catalysed by 2-oxoglutarate dehydrogenase E1 component: ogdha, ogdhb. Alternatively: 2-Oxoglutarate + Enzyme N6-(lipoyl)lysine <=> [Dihydrolipoyllysine-residue succinyltransferase] S-succinyldihydrolipoyllysine + CO2 (R01700, EC 1.2.4.2). Catalysed by 2-oxoglutarate dehydrogenase E1 component: ogdha, ogdhb.
5. [Dihydrolipoyllysine-residue succinyltransferase] S-succinyldihydrolipoyllysine => Succinyl-CoA + Enzyme N6-(dihydrolipoyl)lysine. Succinyl-CoA + Enzyme N6-(dihydrolipoyl)lysine <=> CoA + [Dihydrolipoyllysine-residue succinyltransferase] S-succinyldihydrolipoyllysine (R02570, EC 2.3.1.61). Catalysed by 2-oxoglutarate dehydrogenase E2 component (dihydrolipoamide succinyltransferase): dlst (122846715).
6. Enzyme N6-(dihydrolipoyl)lysine => Enzyme N6-(lipoyl)lysine. Enzyme N6-(dihydrolipoyl)lysine + NAD+ <=> Enzyme N6-(lipoyl)lysine + NADH + H+ (R07618, EC 1.8.1.4). Catalysed by dihydrolipoyl dehydrogenase: dldh (122836063).
7. Succinyl-CoA <=> Succinate. GTP + Succinate + CoA <=> GDP + Orthophosphate + Succinyl-CoA (R00432, EC 6.2.1.4). Catalysed by succinyl-CoA synthetase alpha subunit: suclg1 (122829487); succinyl-CoA synthetase beta subunit: suclg2 (122834359), sucla2 (122839823). Alternatively: ITP + Succinate + CoA <=> IDP + Orthophosphate + Succinyl-CoA (R00727, EC 6.2.1.4). Catalysed by succinyl-CoA synthetase alpha subunit: suclg1; succinyl-CoA synthetase beta subunit: suclg2, sucla2.
8. Succinate <=> Fumarate. Quinone + Succinate <=> Hydroquinone + Fumarate (R02164, EC 1.3.5.1). Catalysed by succinate dehydrogenase (ubiquinone) flavoprotein subunit: sdha (122831522); succinate dehydrogenase (ubiquinone) iron-sulfur subunit: sdhb (122834598), 122835847; succinate dehydrogenase (ubiquinone) cytochrome b560 subunit: sdhc (122841487); succinate dehydrogenase (ubiquinone) membrane anchor subunit: sdhdb (122833312).
9. Fumarate <=> (S)-Malate. (S)-Malate <=> Fumarate + H2O (R01082, EC 4.2.1.2). Catalysed by fumarate hydratase, class II: fh (122838953).
10. (S)-Malate <=> Oxaloacetate. (S)-Malate + NAD+ <=> Oxaloacetate + NADH + H+ (R00342, EC 1.1.1.37). Catalysed by malate dehydrogenase: 122830265, mdh1ab (122842501); malate dehydrogenase: mdh2 (122831584).

## Glycine cleavage system (module M00621, complete in this genome)
1. Glycine + Lipoylprotein <=> [Protein]-S8-aminomethyldihydrolipoyllysine + CO2 (R03425, EC 1.4.4.2). Catalysed by glycine cleavage system P protein (glycine dehydrogenase): gldc (122828840).
2. [Protein]-S8-aminomethyldihydrolipoyllysine + Tetrahydrofolate <=> Dihydrolipoylprotein + 5,10-Methylenetetrahydrofolate + Ammonia (R04125, EC 2.1.2.10). Catalysed by glycine cleavage system T protein (aminomethyltransferase): amt (122831736).
3. Dihydrolipoylprotein => Lipoylprotein. Dihydrolipoylprotein + NAD+ <=> Lipoylprotein + NADH + H+ (R03815, EC 1.8.1.4). Catalysed by dihydrolipoyl dehydrogenase: dldh.
4. From the substrate of step 2: Glycine + Tetrahydrofolate => Ammonia + 5,10-Methylenetetrahydrofolate. Glycine + Tetrahydrofolate + NAD+ <=> 5,10-Methylenetetrahydrofolate + Ammonia + CO2 + NADH + H+ (R01221, EC 1.4.1.27). Catalysed by glycine cleavage system P protein (glycine dehydrogenase): gldc; dihydrolipoyl dehydrogenase: dldh; glycine cleavage system T protein (aminomethyltransferase): amt; glycine cleavage system H protein: 122835345, gcshb (122842022).

## Serine biosynthesis, glycerate-3P => serine (module M00020, complete in this genome)
1. 3-Phospho-D-glycerate => 3-Phosphonooxypyruvate. 3-Phospho-D-glycerate + NAD+ <=> 3-Phosphonooxypyruvate + NADH + H+ (R01513, EC 1.1.1.95). Catalysed by D-3-phosphoglycerate dehydrogenase / 2-oxoglutarate reductase: phgdh (122839658).
2. 3-Phosphonooxypyruvate => O-Phospho-L-serine. O-Phospho-L-serine + 2-Oxoglutarate <=> 3-Phosphonooxypyruvate + L-Glutamate (R04173, EC 2.6.1.52). Catalysed by phosphoserine aminotransferase: psat1 (122827945).
3. O-Phospho-L-serine => L-Serine. O-Phospho-L-serine + H2O <=> L-Serine + Orthophosphate (R00582, EC 3.1.3.3). Catalysed by phosphoserine phosphatase: psph (122833176).

## Propanoyl-CoA metabolism, propanoyl-CoA => succinyl-CoA (module M00741, complete in this genome)
1. Propanoyl-CoA => (S)-Methylmalonyl-CoA. ATP + Propanoyl-CoA + HCO3- <=> ADP + Orthophosphate + (S)-Methylmalonyl-CoA (R01859, EC 6.4.1.3). Catalysed by propionyl-CoA carboxylase alpha subunit: pcca (122842161); propionyl-CoA carboxylase beta subunit: pccb (122846327).
2. (S)-Methylmalonyl-CoA => (R)-Methylmalonyl-CoA. (R)-Methylmalonyl-CoA <=> (S)-Methylmalonyl-CoA (R02765, EC 5.1.99.1). Catalysed by methylmalonyl-CoA/ethylmalonyl-CoA epimerase: mcee (122822341).
3. (R)-Methylmalonyl-CoA <=> Succinyl-CoA (R00833, EC 5.4.99.2). Catalysed by methylmalonyl-CoA mutase: mmut (122825237).

## Reductive pentose phosphate cycle (Calvin cycle) (module M00165, partly present)
1. CO2 + D-Ribulose 1,5-bisphosphate => 3-Phospho-D-glycerate. Reaction R00024. No gene is listed for this step.
2. 3-Phospho-D-glycerate <=> 3-Phospho-D-glyceroyl phosphate. Reaction R01512 (pgk1), as in step 7 of module M00001.
3. 3-Phospho-D-glyceroyl phosphate <=> D-Glyceraldehyde 3-phosphate. Reaction R01061 (gapdh, 122843132), as in step 6 of module M00001.
4. D-Glyceraldehyde 3-phosphate <=> Glycerone phosphate. Reaction R01015 (tpi1b, 122843482), as in step 5 of module M00001.
5. D-Glyceraldehyde 3-phosphate + Glycerone phosphate <=> D-Fructose 1,6-bisphosphate. Reaction R01068 (aldoab, aldoca, aldob, aldocb), as in step 4 of module M00001.
6. D-Fructose 1,6-bisphosphate => D-Fructose 6-phosphate. D-Fructose 1,6-bisphosphate + H2O <=> D-Fructose 6-phosphate + Orthophosphate (R00762, EC 3.1.3.11). Catalysed by fructose-1,6-bisphosphatase I: 122828483, fbp2 (122828491), fbp1b (122847251).
7. D-Fructose 6-phosphate + D-Glyceraldehyde 3-phosphate <=> D-Erythrose 4-phosphate + D-Xylulose 5-phosphate. Reaction R01067 (122827853, 122833391, 122833832, 122840122), as in step 8 of module M00004.
8. D-Erythrose 4-phosphate + Glycerone phosphate => Sedoheptulose 1,7-bisphosphate. Sedoheptulose 1,7-bisphosphate <=> Glycerone phosphate + D-Erythrose 4-phosphate (R01829, EC 4.1.2.13). Catalysed by fructose-bisphosphate aldolase, class I: aldoab, aldoca, aldob, aldocb.
9. From the product of step 7: D-Erythrose 4-phosphate + D-Fructose 6-phosphate <=> Sedoheptulose 7-phosphate + D-Glyceraldehyde 3-phosphate. Reaction R08575 (taldo1), as in step 7 of module M00004.
10. From the product of step 8: Sedoheptulose 1,7-bisphosphate => Sedoheptulose 7-phosphate. Reaction R01845. No gene is listed for this step.
11. Sedoheptulose 7-phosphate + D-Glyceraldehyde 3-phosphate <=> D-Ribose 5-phosphate + D-Xylulose 5-phosphate. Reaction R01641 (122827853, 122833391, 122833832, 122840122), as in step 6 of module M00004.
12. D-Ribose 5-phosphate <=> D-Ribulose 5-phosphate. Reaction R01056 (rpia), as in step 5 of module M00004.
13. From the product of step 11: D-Xylulose 5-phosphate <=> D-Ribulose 5-phosphate. Reaction R01529 (rpe), as in step 4 of module M00004.
14. D-Ribulose 5-phosphate => D-Ribulose 1,5-bisphosphate. Reaction R01523. No gene is listed for this step.

## Photorespiration (module M00532, partly present)
1. D-Ribulose 1,5-bisphosphate => 2-Phosphoglycolate + 3-Phospho-D-glycerate. Reaction R03140. No gene is listed for this step.
2. 2-Phosphoglycolate => Glycolate. 2-Phosphoglycolate + H2O <=> Glycolate + Orthophosphate (R01334, EC 3.1.3.18). Catalysed by phosphoglycolate phosphatase: pgp (122823456).
3. Glycolate + Oxygen <=> Glyoxylate + Hydrogen peroxide (R00475, EC 1.1.3.15). Catalysed by (S)-2-hydroxy-acid oxidase: hao1 (122821326), hao2 (122839773).
4. Hydrogen peroxide => Oxygen. 2 Hydrogen peroxide <=> Oxygen + 2 H2O (R00009, EC 1.11.1.6). Catalysed by catalase: cat (122835926).
5. From the product of step 3: Glyoxylate + L-Glutamate => 2-Oxoglutarate + Glycine. Glycine + 2-Oxoglutarate <=> Glyoxylate + L-Glutamate (R00372, EC 2.6.1.44). Catalysed by alanine-glyoxylate transaminase / (R)-3-amino-2-methylpropionate-pyruvate transaminase: agxt2 (122819621); alanine-glyoxylate transaminase / serine-glyoxylate transaminase / serine-pyruvate transaminase: agxta (122838181), agxtb (122841036).
* Alternative to step 5: Glyoxylate => Glycine. L-Alanine + Glyoxylate <=> Pyruvate + Glycine (R00369, EC 2.6.1.44). Catalysed by alanine-glyoxylate transaminase / (R)-3-amino-2-methylpropionate-pyruvate transaminase: agxt2; alanine-glyoxylate transaminase / serine-glyoxylate transaminase / serine-pyruvate transaminase: agxta, agxtb.
6. Glycine => L-Serine. 5,10-Methylenetetrahydrofolate + Glycine + H2O <=> Tetrahydrofolate + L-Serine (R00945, EC 2.1.2.1). Catalysed by glycine hydroxymethyltransferase: shmt1 (122822205), shmt2 (122833625), 122839960.
7. L-Serine + Glyoxylate <=> Hydroxypyruvate + Glycine (R00588, EC 2.6.1.45). Catalysed by alanine-glyoxylate transaminase / serine-glyoxylate transaminase / serine-pyruvate transaminase: agxta, agxtb.
8. Hydroxypyruvate => D-Glycerate. Reaction R01388 or R01392. No gene is listed for this step.
9. D-Glycerate => 3-Phospho-D-glycerate. Reaction R01514. No gene is listed for this step.
10. From the product of step 7: Glycine => Ammonia. Reaction R01221 (gldc, dldh, amt, 122835345, gcshb), as in step 4 of module M00621.

## Malonate semialdehyde pathway, propanoyl-CoA => acetyl-CoA (module M00013, partly present)
1. Propanoyl-CoA => Propenoyl-CoA. Electron-transferring flavoprotein + Propanoyl-CoA <=> Reduced electron-transferring flavoprotein + Propenoyl-CoA (R04432, EC 1.3.8.1). Catalysed by butyryl-CoA dehydrogenase: acads (122846874). Alternatively: Propanoyl-CoA + Oxygen <=> Propenoyl-CoA + Hydrogen peroxide (R12356, EC 1.3.3.6). Catalysed by acyl-CoA oxidase: acox3 (122820471), acox1 (122830243).
2. Propenoyl-CoA => 3-Hydroxypropionyl-CoA. 3-Hydroxypropionyl-CoA <=> Propenoyl-CoA + H2O (R03045, EC 4.2.1.17). Catalysed by enoyl-CoA hydratase: echs1 (122842314).
3. 3-Hydroxypropionyl-CoA => 3-Hydroxypropanoate. 3-Hydroxypropanoate + CoA <=> 3-Hydroxypropionyl-CoA + H2O (R03158, EC 3.1.2.4). Catalysed by 3-hydroxyisobutyryl-CoA hydrolase: hibch (122839994).
4. 3-Hydroxypropanoate => 3-Oxopropanoate. Reaction R01608. No gene is listed for this step.
5. 3-Oxopropanoate => Acetyl-CoA. 3-Oxopropanoate + CoA + NAD+ <=> Acetyl-CoA + CO2 + NADH + H+ (R00705, EC 1.2.1.18, 1.2.1.27). Catalysed by malonate-semialdehyde dehydrogenase (acetylating) / methylmalonate-semialdehyde dehydrogenase: 122824986, aldh6a1 (122846386). Alternatively: 3-Oxopropanoate + CoA + NADP+ <=> Acetyl-CoA + CO2 + NADPH + H+ (R00706, EC 1.2.1.18). Catalysed by malonate-semialdehyde dehydrogenase (acetylating) / methylmalonate-semialdehyde dehydrogenase: 122824986, aldh6a1.

## C4-dicarboxylic acid cycle, NAD - malic enzyme type (module M00171, partly present)
1. Phosphoenolpyruvate => Oxaloacetate. Reaction R00345. No gene is listed for this step.
2. Oxaloacetate <=> L-Aspartate. L-Aspartate + 2-Oxoglutarate <=> Oxaloacetate + L-Glutamate (R00355, EC 2.6.1.1). Catalysed by aspartate aminotransferase, cytoplasmic: 122830292, got1 (122842394); aspartate aminotransferase, mitochondrial: got2b (122843286).
3. L-Aspartate <=> Oxaloacetate. Reaction R00355 (122830292, got1, got2b), as in step 2 of module M00171.
4. Oxaloacetate <=> (S)-Malate. Reaction R00342 (122830265, mdh1ab, mdh2), as in step 10 of module M00009.
5. (S)-Malate <=> Pyruvate. (S)-Malate + NAD+ <=> Pyruvate + CO2 + NADH + H+ (R00214, EC 1.1.1.38). Catalysed by malate dehydrogenase (oxaloacetate-decarboxylating): me2 (122827256).
6. Pyruvate <=> L-Alanine. L-Alanine + 2-Oxoglutarate <=> Pyruvate + L-Glutamate (R00258, EC 2.6.1.2). Catalysed by alanine transaminase: si:ch211-217a12.1 (122823916), 122838253, 122838254, 122838255, gpt (122841054), 122841253.
7. L-Alanine <=> Pyruvate. Reaction R00258 (si:ch211-217a12.1, 122838253, 122838254, 122838255, gpt, 122841253), as in step 6 of module M00171.
8. Pyruvate => Phosphoenolpyruvate. Reaction R00206. No gene is listed for this step.

## Further reactions
* Crotonoyl-CoA <=> (S)-3-Hydroxybutanoyl-CoA. (S)-3-Hydroxybutanoyl-CoA <=> Crotonoyl-CoA + H2O (R03026, EC 4.2.1.17). Catalysed by enoyl-CoA hydratase: echs1.
* Acetoacetyl-CoA <=> Acetyl-CoA. 2 Acetyl-CoA <=> CoA + Acetoacetyl-CoA (R00238, EC 2.3.1.9). Catalysed by acetyl-CoA C-acetyltransferase: acat2 (122825812), acat1 (122844604).
* (2S)-Ethylmalonyl-CoA <=> (2R)-Ethylmalonyl-CoA (R09979, EC 5.1.99.1). Catalysed by methylmalonyl-CoA/ethylmalonyl-CoA epimerase: mcee.
* Pyruvate => Oxaloacetate. ATP + Pyruvate + HCO3- <=> ADP + Orthophosphate + Oxaloacetate (R00344, EC 6.4.1.1). Catalysed by pyruvate carboxylase: pcxb (122820689).
* D-Glycerate => 2-Phospho-D-glycerate. D-Glycerate + ATP <=> 2-Phospho-D-glycerate + ADP (R08572, EC 2.7.1.165). Catalysed by glycerate 2-kinase: glyctk (122834283).
* Acetate => Acetyl-CoA. ATP + Acetate + CoA <=> AMP + Diphosphate + Acetyl-CoA (R00235, EC 6.2.1.1). Catalysed by acetyl-CoA synthetase: acss1 (122825184), acss2 (122830410), acss2l (122840875).
* Glycerone => Glycerone phosphate. ATP + Glycerone <=> ADP + Glycerone phosphate (R01011, EC 2.7.1.29). Catalysed by triose/dihydroxyacetone kinase / FAD-AMP lyase (cyclizing): tkfc (122820269).
* (S)-Malate <=> Pyruvate + CO2. (S)-Malate + NADP+ <=> Pyruvate + CO2 + NADPH + H+ (R00216, EC 1.1.1.40). Catalysed by malate dehydrogenase (oxaloacetate-decarboxylating)(NADP+): me1 (122831744), me3 (122839381).
* D-Ribose 5-phosphate <=> 5-Phospho-alpha-D-ribose 1-diphosphate. ATP + D-Ribose 5-phosphate <=> AMP + 5-Phospho-alpha-D-ribose 1-diphosphate (R01049, EC 2.7.6.1). Catalysed by ribose-phosphate pyrophosphokinase: 122827153, prps1b (122837593).
* 2-Oxoglutarate <=> L-Glutamate. L-Glutamate + NADP+ + H2O <=> 2-Oxoglutarate + Ammonia + NADPH + H+ (R00248, EC 1.4.1.3). Catalysed by glutamate dehydrogenase (NAD(P)+): glud1b (122823260), 122842799.
* Pyruvate => Acetyl-CoA. Pyruvate + CoA + NAD+ <=> Acetyl-CoA + CO2 + NADH + H+ (R00209, EC 1.2.1.104). Catalysed by pyruvate dehydrogenase E1 component subunit alpha: 122824441, pdha1a (122844467); pyruvate dehydrogenase E1 component subunit beta: pdhb (122833830); dihydrolipoyl dehydrogenase: dldh; pyruvate dehydrogenase E2 component (dihydrolipoyllysine-residue acetyltransferase): dlat (122844430).
* Butanoyl-CoA => Crotonoyl-CoA. Butanoyl-CoA + FAD <=> FADH2 + Crotonoyl-CoA (R01175, EC 1.3.3.6, 1.3.8.1). Catalysed by acyl-CoA oxidase: acox3, acox1; butyryl-CoA dehydrogenase: acads.
* 2-Oxoglutarate => Succinyl-CoA. 2-Oxoglutarate + CoA + NAD+ <=> Succinyl-CoA + CO2 + NADH + H+ (R08549, EC 1.2.1.105). Catalysed by 2-oxoglutarate dehydrogenase E1 component: ogdha, ogdhb; dihydrolipoyl dehydrogenase: dldh; 2-oxoglutarate dehydrogenase E2 component (dihydrolipoamide succinyltransferase): dlst.
* alpha-D-Glucose 6-phosphate <=> beta-D-Fructose 6-phosphate (R02740, EC 5.3.1.9). Catalysed by glucose-6-phosphate isomerase: gpib, gpia.
* L-Serine => Ammonia + Pyruvate. L-Serine <=> Pyruvate + Ammonia (R00220, EC 4.3.1.17, 4.3.1.19). Catalysed by threonine dehydratase: 122842210; L-serine/L-threonine ammonia-lyase: 122827865, sdsl (122845735).
* Ammonia => Carbamoyl phosphate. 2 ATP + Ammonia + CO2 + H2O <=> 2 ADP + Orthophosphate + Carbamoyl phosphate (R00149, EC 6.3.4.16). Catalysed by carbamoyl-phosphate synthase (ammonia): cps1 (122839359).
* D-Gluconic acid => 6-Phospho-D-gluconate. ATP + D-Gluconic acid <=> ADP + 6-Phospho-D-gluconate (R01737, EC 2.7.1.12). Catalysed by gluconokinase: 122828672.
* Formaldehyde => Formate. S-Formylglutathione + H2O <=> Formate + Glutathione (R00527, EC 3.1.2.12). Catalysed by S-formylglutathione hydrolase: esd (122839560).
* Formaldehyde => Formate. S-(Hydroxymethyl)glutathione + NAD+ <=> S-Formylglutathione + NADH + H+ (R06983, EC 1.1.1.284). Catalysed by S-(hydroxymethyl)glutathione dehydrogenase / alcohol dehydrogenase: 122836534, 122836535, 122846667, 122846668, 122846671.
* D-Glucono-1,5-lactone => D-Gluconic acid. D-Glucono-1,5-lactone + H2O <=> D-Gluconic acid (R01519, EC 3.1.1.17). Catalysed by gluconolactonase: rgn (122827102).

## Modules complete in this genome
* Serine biosynthesis, glycerate-3P => serine (M00020)
* Citrate cycle, first carbon oxidation, oxaloacetate => 2-oxoglutarate (M00010)
* Citrate cycle, second carbon oxidation, 2-oxoglutarate => oxaloacetate (M00011)
* Glycolysis, core module involving three-carbon compounds (M00002)
* Pentose phosphate pathway (Pentose phosphate cycle) (M00004)
* PRPP biosynthesis, ribose-5P => PRPP (M00005)
* Pentose phosphate pathway, oxidative phase, glucose-6P => ribulose-5P (M00006)
* Glycolysis (Embden-Meyerhof pathway), glucose => pyruvate (M00001)
* Pentose phosphate pathway, non-oxidative phase, fructose-6P => ribose-5P (M00007)
* Citrate cycle (TCA cycle, Krebs cycle) (M00009)
* Propanoyl-CoA metabolism, propanoyl-CoA => succinyl-CoA (M00741)
* Glycine cleavage system (M00621)
* Pyruvate oxidation, pyruvate => acetyl-CoA (M00307)
